KBase model GCF_001431725.1: Fatty Acid Degradation
Organism: Halomonas huangheensis
7 reactions and 15 genes.
The model file names no subsystems; reactions are grouped by the subsystem or pathway that their identifiers have in BiGG, VMH, KEGG or MetaCyc, so a group may be only a fragment of its pathway.

1. (S)-3-Hydroxybutanoyl-CoA:NAD+ oxidoreductase (rxn01451_c0), EC 1.1.1.211, 1.1.1.35
   NAD + (S)-3-Hydroxybutyryl-CoA <-> NADH + H+ + Acetoacetyl-CoA  (cytosol)
   Genes: AR456_RS07230 and AR456_RS09280 and AR456_RS09285 and AR456_RS05670

2. Acetyl-CoA:acetyl-CoA C-acetyltransferase (rxn00178_c0), EC 2.3.1.9
   2 Acetyl-CoA <-> CoA + Acetoacetyl-CoA  (cytosol)
   Genes: (AR456_RS07215 and AR456_RS01340 and AR456_RS05675 and AR456_RS00370) or (AR456_RS01340 and AR456_RS17750 and AR456_RS07215 and AR456_RS05675)

3. acyl-CoA dehydrogenase (octanoyl-CoA) (rxn10011_c0)
   NADH + H+ + (2E)-Octenoyl-CoA -> NAD + Octanoyl-CoA  (cytosol)
   Genes: AR456_RS12755

4. acyl-CoA dehydrogenase (tetradecanoyl-CoA) (rxn10014_c0)
   NADH + H+ + (2E)-Tetradecenoyl-CoA -> NAD + Myristoyl-CoA  (cytosol)
   Genes: AR456_RS12755

5. (S)-3-Hydroxybutanoyl-CoA 3-epimerase (rxn02345_c0), EC 5.1.2.3
   (S)-3-Hydroxybutyryl-CoA <-> (R)-3-Hydroxybutanoyl-CoA  (cytosol)
   Genes: AR456_RS05670

6. (S)-3-Hydroxybutanoyl-CoA hydro-lyase (rxn02167_c0), EC 4.2.1.-, 4.2.1.17, 4.2.1.55
   (S)-3-Hydroxybutyryl-CoA <-> H2O + Crotonyl-CoA  (cytosol)
   Genes: AR456_RS05670 and AR456_RS15925 and AR456_RS00460 and AR456_RS03640 and AR456_RS01970

7. Butanoyl-CoA:oxygen 2-oxidoreductase (rxn00872_c0), EC 1.3.3.6, 1.3.8.1, 1.3.99.-
   Crotonyl-CoA + FADH2 -> FAD + H+ + Butyryl-CoA  (cytosol)
   Genes: AR456_RS08175